Halomonas_elongata_ModelV4 (EnuhBlaise/Halomonas-elongata-Genome-Scale-Model): Anaplerotic Reactions
Organism: Halomonas elongata
7 reactions and 9 genes.
The model file names no subsystems; reactions are grouped by the subsystem or pathway that their identifiers have in BiGG, VMH, KEGG or MetaCyc, so a group may be only a fragment of its pathway.

1. Isocitrate lyase, EC 4.1.3.1
   Isocitrate => Glyoxylate + Succinate  (cytosol)
   Genes: fig_6666666_879901_peg_3580

2. Malate synthase, EC 2.3.3.9
   Acetyl-CoA + Glyoxylate + H2O => CoA + H+ + L-Malate  (cytosol)
   Genes: fig_6666666_879901_peg_3025

3. Malic enzyme (NAD), EC 1.1.1.39
   L-Malate + NAD+ => CO2 + NADH + Pyruvate  (cytosol)
   Genes: fig_6666666_879901_peg_2297 or fig_6666666_879901_peg_2452

4. Inorganic diphosphatase, EC 3.6.1.1
   H2O + Diphosphate => H+ + 2 Phosphate  (cytosol)
   Genes: fig_6666666_879901_peg_2338 or fig_6666666_879901_peg_2361 or fig_6666666_879901_peg_2725

5. Inorganic triphosphatase, EC 3.6.1.25
   H2O + Inorganic triphosphate => H+ + Phosphate + Diphosphate  (cytosol)
   Genes: fig_6666666_879901_peg_2725

6. Phosphoenolpyruvate carboxylase, EC 4.1.1.31
   CO2 + H2O + Phosphoenolpyruvate => H+ + Oxaloacetate + Phosphate  (cytosol)
   Genes: fig_6666666_879901_peg_2449

7. Phosphoenolpyruvate carboxykinase, EC 4.1.1.49
   ATP + Oxaloacetate => ADP + CO2 + Phosphoenolpyruvate  (cytosol)
   Genes: fig_6666666_879901_peg_1772